One subsystem of Model Exported from COBRA Toolbox (emilpaulitz/PCM), a genome-scale metabolic model of Arabidopsis thaliana: 22 reactions and 40 genes.

1. L-proline:NADP+ 5-oxidoreductase, EC 1.5.1.2
   Nicotinamide adenine dinucleotide phosphate + L-Proline <=> Nicotinamide adenine dinucleotide phosphate - reduced + 2 H+, proton + (S)-1-pyrroline-5-carboxylate  (chloroplast)

2. 2-(Nomega-L-arginino)succinate arginine-lyase (fumarate-forming), EC 4.3.2.1
   N-(L-Arginino)succinate <=> L-Arginine + 2 H+, proton + Fumarate  (chloroplast)
   Genes: LOC117907189 or lcl_NC_048448.1_prot_XP_034676523.1_797

3. L-arginine amidinohydrolase, EC 3.5.3.1
   H2O, water + L-Arginine <=> L-Ornithine + Urea  (chloroplast)
   Genes: ARGAH2
   Note: Imported from aragem model, gpr from Uniprot

4. Carbamoyl-phosphate:L-ornithine carbamoyltransferase, EC 2.1.3.3
   L-Ornithine + Carbamoyl phosphate <=> Orthophosphate + L-Citrulline  (chloroplast)
   Genes: LOC117906598

5. L-Citrulline:L-aspartate ligase (AMP-forming), EC 6.3.4.5
   Adenosine 5-triphosphate + Aspartate + L-Citrulline => Diphosphate, Pyrophosphate + Adenosine 5-monophosphate + N-(L-Arginino)succinate  (chloroplast)
   Genes: lcl_NC_048447.1_prot_XP_034673687.1_1622 or lcl_NC_048447.1_prot_XP_034673688.1_1623

6. L-ornithine:2-oxo-acid aminotransferase, EC 2.6.1.13
   alpha-Ketoglutarate, 2-Oxoglutarate + L-Ornithine + H+, proton <=> Glutamate + L-glutamic  (chloroplast)
   Genes: GRMZM2G119583_T02.CDS or GRMZM2G119583_T01.CDS or GRMZM2G005973_T01.CDS
   Note: Evidence and GPR from Uniprot or BRENDA

7. L-alanine:2-oxoglutarate aminotransferase, EC 2.6.1.2
   alpha-Ketoglutarate, 2-Oxoglutarate + L-Alanine <=> Pyruvate + Glutamate  (chloroplast)
   Genes: lcl_NC_048431.1_prot_XP_034683834.1_1066 or lcl_NC_048431.1_prot_XP_034683844.1_1067 or lcl_NC_048431.1_prot_XP_034683853.1_1068 or lcl_NC_048431.1_prot_XP_034683862.1_1069 or lcl_NC_048431.1_prot_XP_034683870.1_1070

8. L-Aspartate:2-oxoglutarate aminotransferase, EC 2.6.1.1
   alpha-Ketoglutarate, 2-Oxoglutarate + Aspartate <=> Glutamate + Oxaloacetate  (chloroplast)
   Genes: LOC117913594 or LOC117918672 or lcl_NC_048434.1_prot_XP_034684491.1_828 or lcl_NC_048437.1_prot_XP_034691379.1_407 or lcl_NC_048437.1_prot_XP_034691380.1_408

9. N2-Acetyl-L-ornithine:L-glutamate N-acetyltransferase, EC 2.3.1.35
   Glutamate + H+, proton + N-Acetylornithine => L-Ornithine + N-Acetyl-L-glutamate  (chloroplast)
   Genes: LOC117921321

10. ATP:N-acetyl-L-glutamate 5-phosphotransferase, EC 2.7.2.8
   Adenosine 5-triphosphate + H+, proton + N-Acetyl-L-glutamate <=> Adenosine 5-diphosphate + N-Acetyl-L-glutamate 5-phosphate  (chloroplast)
   Genes: LOC117911994 or LOC117918326

11. N-acetyl-L-glutamate-5-semialdehyde:NADP+ 5-oxidoreductase (phosphrylating), EC 1.2.1.38
   Nicotinamide adenine dinucleotide phosphate + Orthophosphate + H+, proton + N-Acetyl-L-glutamate 5-semialdehyde <=> Nicotinamide adenine dinucleotide phosphate - reduced + N-Acetyl-L-glutamate 5-phosphate  (chloroplast)

12. acetyl-CoA:L-glutamate N-acetyltransferase, EC 2.3.1.1
   [FA0705] CoA 2:0 [Acetyl coenzyme A] + Glutamate + H+, proton <=> Coenzyme A + N-Acetyl-L-glutamate  (chloroplast)
   Genes: AT2G37500 or NAGS2 or NAGS1

13. N2-Acetyl-L-ornithine:2-oxoglutarate aminotransferase, EC 2.6.1.11
   alpha-Ketoglutarate, 2-Oxoglutarate + H+, proton + N-Acetylornithine <=> Glutamate + N-Acetyl-L-glutamate 5-semialdehyde  (chloroplast)
   Genes: LOC117922568

14. L-glutamate:NADP+ oxidoreductase (deaminating), EC 1.4.1.13, 1.4.1.3, 1.4.1.4
   H2O, water + Nicotinamide adenine dinucleotide phosphate + Glutamate <=> Nicotinamide adenine dinucleotide phosphate - reduced + Ammonia + alpha-Ketoglutarate, 2-Oxoglutarate + H+, proton  (chloroplast)
   Genes: P28998
   Note: Imported from aragem model, gpr from Uniprot

15. L-glutamate:NAD+ oxidoreductase (deaminating), EC 1.4.1.14, 1.4.1.2, 1.4.1.3
   H2O, water + Nicotinamide adenine dinucleotide + Glutamate <=> Nicotinamide adenine dinucleotide - reduced + Ammonia + alpha-Ketoglutarate, 2-Oxoglutarate + H+, proton  (chloroplast)
   Genes: GLT1
   Note: Imported from aragem model, gpr from Uniprot

16. (spontaneous)
   L-glutamic <=> H2O, water + H+, proton + (S)-1-pyrroline-5-carboxylate  (chloroplast)

17. L-glutamine amidohydrolase, EC 1.4.7.1, 2.6.1.85, 6.3.4.2, 6.3.5.5
   H2O, water + Glutamine => Ammonia + Glutamate  (chloroplast)
   Genes: lcl_NC_048438.1_prot_XP_034694269.1_1829 or lcl_NC_048446.1_prot_XP_034710998.1_1381 or lcl_NC_048446.1_prot_XP_034710999.1_1382 or lcl_NC_048446.1_prot_XP_034711000.1_1383 or lcl_NC_048446.1_prot_XP_034711001.1_1384

18. CBP synthase, EC 6.3.5.5
   H2O, water + 2 Adenosine 5-triphosphate + Glutamine + Bicarbonate => 2 Adenosine 5-diphosphate + Orthophosphate + Glutamate + 2 H+, proton + Carbamoyl phosphate  (chloroplast)
   Genes: lcl_NC_048436.1_prot_XP_034688002.1_1509 and lcl_NC_048434.1_prot_XP_034683411.1_1957

19. carbon-dioxide:ammonia ligase (ADP-forming,carbamate-phosphorylating), EC 6.3.4.16
   H2O, water + 2 Adenosine 5-triphosphate + CO2, carbon dioxide + Ammonia => 2 Adenosine 5-diphosphate + Orthophosphate + 3 H+, proton + Carbamoyl phosphate  (chloroplast)
   Genes: CARB
   Note: Imported from aragem model, gpr from Uniprot

20. agmatine amidinohydrolase, EC 3.5.3.11
   H2O, water + Agmatine => Urea + Putrescine  (chloroplast)
   Genes: ARGAH2
   Note: Imported from aragem model, gpr from Uniprot

21. N2-acetyl-L-ornithine amidohydrolase, EC 3.5.1.14, 3.5.1.16
   H2O, water + N-Acetylornithine => Acetate + L-Ornithine + H+, proton  (chloroplast)
   Genes: Potri.001G143200 or Potri.003G091100
   Note: Evidence and GPR from Uniprot or BRENDA

22. L-arginine carboxy-lyase (agmatine-forming), EC 4.1.1.19
   L-Arginine => CO2, carbon dioxide + Agmatine  (chloroplast)
   Genes: ADC2 or ADC1
   Note: Imported from aragem model, gpr from Uniprot

Genes: lcl_NC_048438.1_prot_XP_034694269.1_1829, lcl_NC_048446.1_prot_XP_034710998.1_1381, lcl_NC_048446.1_prot_XP_034710999.1_1382, lcl_NC_048446.1_prot_XP_034711000.1_1383, lcl_NC_048446.1_prot_XP_034711001.1_1384, lcl_NC_048431.1_prot_XP_034683834.1_1066, lcl_NC_048431.1_prot_XP_034683844.1_1067, lcl_NC_048431.1_prot_XP_034683853.1_1068, lcl_NC_048431.1_prot_XP_034683862.1_1069, lcl_NC_048431.1_prot_XP_034683870.1_1070, LOC117913594, LOC117918672, lcl_NC_048434.1_prot_XP_034684491.1_828, lcl_NC_048437.1_prot_XP_034691379.1_407, lcl_NC_048437.1_prot_XP_034691380.1_408, LOC117907189, lcl_NC_048448.1_prot_XP_034676523.1_797, LOC117906598, lcl_NC_048447.1_prot_XP_034673687.1_1622, lcl_NC_048447.1_prot_XP_034673688.1_1623, LOC117921321, LOC117922568, LOC117911994, LOC117918326, lcl_NC_048436.1_prot_XP_034688002.1_1509, lcl_NC_048434.1_prot_XP_034683411.1_1957, CARB, P28998, AT2G37500, NAGS2, NAGS1, ARGAH2, ADC2, ADC1, GLT1, GRMZM2G119583_T02.CDS, GRMZM2G119583_T01.CDS, GRMZM2G005973_T01.CDS, Potri.001G143200, Potri.003G091100

Subsystem: Arginine and proline metabolism